Biosynthesis of nucleotide sugars in an organism or community that the file does not name
Subsystem of model_project_jg_please_work (BioSystemsUM/biomeneco), a genome-scale metabolic model of an organism or community that the file does not name. It holds 30 reactions and 35 genes.

reaction | equation | compartment | EC | gene rule | PMID
R03920_in: ATP + beta-D-Fructose <=> ADP + beta-D-Fructose 6-phosphate | beta-D-Fructose + ATP <=> ADP + H+ + beta-D-Fructose 6-phosphate | inlasmic | 2.7.1.1, 2.7.1.4 | WP_010872191.1 | -
R00768_in: beta-D-Fructose 6-phosphate + L-Glutamine <=> D-Glucosamine 6-phosphate + L-Glutamate | L-Glutamine + beta-D-Fructose 6-phosphate <=> D-Glucosamine 6-phosphate + L-Glutamate | inlasmic | 2.6.1.16 | WP_010871357.1 | -
R10141_in: UDP-2-acetamido-2-deoxy-alpha-D-ribo-hex-3-uluronate + L-Glutamate <=> UDP-2-acetamido-3-amino-2,3-dideoxy-alpha-D-glucuronate + 2-Oxoglutarate | L-Glutamate + UDP-2-acetamido-2-deoxy-alpha-D-ribo-hex-3-uluronate <=> UDP-2-acetamido-3-amino-2,3-dideoxy-alpha-D-glucuronate + 2-Oxoglutarate + H+ | inlasmic | 2.6.1.98 | WP_010874267.1 | -
R10460_in: GDP-4-amino-4,6-dideoxy-alpha-D-mannose + 2-Oxoglutarate <=> GDP-4-dehydro-6-deoxy-D-mannose + L-Glutamate | GDP-4-amino-4,6-dideoxy-alpha-D-mannose + 2-Oxoglutarate <=> GDP-4-dehydro-6-deoxy-D-mannose + L-Glutamate + H+ | inlasmic | 2.6.1.102 | WP_010871539.1 or WP_010872675.1 | -
R05692_in: GDP-L-fucose + NADP+ <=> GDP-4-dehydro-6-deoxy-D-mannose + NADPH + H+ | NADP+ + GDP-L-fucose <=> NADPH + GDP-4-dehydro-6-deoxy-D-mannose + H+ | inlasmic | 1.1.1.271 | WP_010871212.1 | -
R02060_in: alpha-D-Glucosamine 1-phosphate <=> D-Glucosamine 6-phosphate | alpha-D-Glucosamine 1-phosphate <=> D-Glucosamine 6-phosphate + H+ | inlasmic | 5.4.2.10 | WP_010872323.1 or WP_010872725.1 | -
R02740_in: alpha-D-Glucose 6-phosphate <=> beta-D-Fructose 6-phosphate | alpha-D-Glucose 6-phosphate <=> beta-D-Fructose 6-phosphate | inlasmic | 5.3.1.9 | WP_010872791.1 | -
R00414_in: UDP-N-acetyl-alpha-D-glucosamine + H2O <=> N-Acetyl-D-mannosamine + UDP | UDP-N-acetyl-alpha-D-glucosamine + H2O <=> UDP + N-Acetyl-D-mannosamine + H+ | inlasmic | 3.2.1.183, 5.1.3.14 | WP_010873854.1 | -
R01786_in: ATP + alpha-D-Glucose <=> ADP + alpha-D-Glucose 6-phosphate | alpha-D-Glucose + ATP <=> ADP + alpha-D-Glucose 6-phosphate + H+ | inlasmic | 2.7.1.1, 2.7.1.2 | WP_010873261.1 or WP_010873839.1 | -
R00959_in: D-Glucose 1-phosphate <=> alpha-D-Glucose 6-phosphate | D-Glucose 1-phosphate <=> alpha-D-Glucose 6-phosphate | inlasmic | 5.4.2.2, 5.4.2.5 | WP_041426079.1 or WP_010874179.1 | -
R02777_in: dTDP-L-rhamnose + NADP+ <=> dTDP-4-dehydro-beta-L-rhamnose + NADPH + H+ | NADP+ + dTDP-L-rhamnose <=> dTDP-4-dehydro-beta-L-rhamnose + NADPH + H+ | inlasmic | 1.1.1.133 | WP_014407064.1 | -
R06514_in: dTDP-4-oxo-6-deoxy-D-glucose <=> dTDP-4-dehydro-beta-L-rhamnose | dTDP-4-oxo-6-deoxy-D-glucose <=> dTDP-4-dehydro-beta-L-rhamnose | inlasmic | 5.1.3.13 | WP_010871533.1 or WP_010873214.1 | -
R09769_in: Sedoheptulose 7-phosphate <=> D-glycero-alpha-D-manno-Heptose 7-phosphate | Sedoheptulose 7-phosphate + H+ <=> D-glycero-alpha-D-manno-Heptose 7-phosphate | inlasmic | 5.3.1.28 | WP_010873777.1 | -
R00888_in: GDP-mannose => GDP-4-dehydro-6-deoxy-D-mannose + H2O | GDP-mannose => GDP-4-dehydro-6-deoxy-D-mannose + H2O | inlasmic | 4.2.1.47 | WP_010871213.1 or WP_010871554.1 | -
R00420_in: UDP-N-acetyl-alpha-D-glucosamine <=> UDP-N-acetyl-D-mannosamine | UDP-N-acetyl-alpha-D-glucosamine <=> UDP-N-acetyl-D-mannosamine | inlasmic | 5.1.3.14 | WP_010873854.1 | -
R00660_in: UDP-N-acetyl-alpha-D-glucosamine + Phosphoenolpyruvate => Orthophosphate + UDP-N-acetyl-3-(1-carboxyvinyl)-D-glucosamine | Phosphoenolpyruvate + UDP-N-acetyl-alpha-D-glucosamine => Orthophosphate + UDP-N-acetyl-3-(1-carboxyvinyl)-D-glucosamine | inlasmic | 2.5.1.7 | WP_010873426.1 | -
R03192_in: UDP-N-acetylmuramate + NADP+ <=> UDP-N-acetyl-3-(1-carboxyvinyl)-D-glucosamine + NADPH + H+ | NADP+ + UDP-N-acetylmuramate <=> NADPH + UDP-N-acetyl-3-(1-carboxyvinyl)-D-glucosamine + H+ | inlasmic | 1.3.1.98 | WP_010874117.1 | -
R12755_in: ATP + H2O + 1,6-Anhydro-N-acetyl-beta-muramate => ADP + H+ + N-Acetylmuramic acid 6-phosphate | ATP + 1,6-Anhydro-N-acetyl-beta-muramate + H2O => ADP + N-Acetylmuramic acid 6-phosphate + H+ | inlasmic | 2.7.1.170 | WP_010874305.1 | -
R06427_in: dTDP-3-amino-3,4,6-trideoxy-D-glucose + 2 S-Adenosyl-L-methionine => dTDP-D-desosamine + 2 S-Adenosyl-L-homocysteine | 2 S-Adenosyl-L-methionine + dTDP-3-amino-3,4,6-trideoxy-D-glucose => dTDP-D-desosamine + 2 S-Adenosyl-L-homocysteine + H+ | inlasmic | 2.1.1.234 | WP_223211329.1 | -
R05775_in: UDP-glucose + Sulfite <=> UDP-6-sulfoquinovose + H2O | Sulfite + UDP-glucose <=> H2O + UDP-6-sulfoquinovose | inlasmic | 3.13.1.1 | WP_010871783.1 | -
R00948_in: ATP + D-Glucose 1-phosphate => Diphosphate + ADP-glucose | D-Glucose 1-phosphate + ATP + H+ => Diphosphate + ADP-glucose | inlasmic | 2.7.7.27 | WP_020861884.1 | -
R05645_in: Sedoheptulose 7-phosphate <=> D-glycero-beta-D-manno-Heptose 7-phosphate | Sedoheptulose 7-phosphate + H+ <=> D-glycero-beta-D-manno-Heptose 7-phosphate | inlasmic | 5.3.1.28 | WP_010873777.1 | -
R01818_in: D-Mannose 6-phosphate <=> D-Mannose 1-phosphate | D-Mannose 6-phosphate <=> D-Mannose 1-phosphate | inlasmic | 5.4.2.8 | WP_010874179.1 | -
R02328_in: dTTP + D-Glucose 1-phosphate <=> Diphosphate + dTDP-glucose | dTTP + D-Glucose 1-phosphate + H+ <=> Diphosphate + dTDP-glucose | inlasmic | 2.7.7.24 | WP_014407137.1 | -
R06513_in: dTDP-glucose => dTDP-4-oxo-6-deoxy-D-glucose + H2O | dTDP-glucose => dTDP-4-oxo-6-deoxy-D-glucose + H2O | inlasmic | 4.2.1.46 | WP_010871541.1 or WP_010873746.1 | -
R00956_in: CTP + D-Glucose 1-phosphate <=> Diphosphate + CDP-glucose | CTP + D-Glucose 1-phosphate + H+ <=> Diphosphate + CDP-glucose | inlasmic | 2.7.7.33 | WP_010871531.1 | -
R00286_in: H2O + 2 NAD+ + UDP-glucose <=> 2 NADH + 3 H+ + UDP-glucuronate | 2 NAD+ + H2O + UDP-glucose <=> UDP-glucuronate + 2 NADH + 3 H+ | inlasmic | 1.1.1.22 | WP_010871479.1 | -
R01384_in: UDP-glucuronate => UDP-D-xylose + CO2 | UDP-glucuronate + H+ => CO2 + UDP-D-xylose | inlasmic | 4.1.1.35 | WP_014407106.1 | -
R00291_in: UDP-glucose <=> UDP-alpha-D-galactose | UDP-glucose <=> UDP-alpha-D-galactose | inlasmic | 5.1.3.2 | WP_010871549.1 or WP_010872578.1 or WP_010871561.1 | -
R00418_in: UDP-N-acetyl-alpha-D-glucosamine <=> UDP-N-acetyl-D-galactosamine | UDP-N-acetyl-alpha-D-glucosamine <=> UDP-N-acetyl-D-galactosamine | inlasmic | 5.1.3.2, 5.1.3.7 | WP_010871549.1 or WP_010872578.1 or WP_010871561.1 | -

Genes: WP_010872191.1, WP_010874267.1, WP_010871357.1, WP_010873854.1, WP_010873261.1, WP_010873839.1, WP_014407064.1, WP_010873777.1, WP_010872791.1, WP_010871213.1, WP_010871554.1, WP_010871541.1, WP_010873746.1, WP_010873426.1, WP_010874305.1, WP_010872323.1, WP_010872725.1, WP_223211329.1, WP_010871783.1, WP_010874117.1, WP_020861884.1, WP_010874179.1, WP_041426079.1, WP_014407137.1, WP_010871531.1, WP_010871479.1, WP_014407106.1, WP_010871549.1, WP_010872578.1, WP_010871561.1, WP_010871212.1, WP_010871539.1, WP_010872675.1, WP_010871533.1, WP_010873214.1